# Cardiolipin Biosynthesis CL(18:3(6Z,9Z,12Z)/20:0/20:3(8Z,11Z,14Z)/20:4(5Z,8Z,11Z,14Z)) (SMP0086464, PW087483)

Organism: Caenorhabditis elegans
Category: Metabolic

## Description
Cardiolipin (CL) is an important component of the inner mitochondrial membrane where it constitutes about 20% of the total lipid composition. It is essential for the optimal function of numerous enzymes that are involved in mitochondrial energy metabolism (Wikipedia). Cardiolipin biosynthesis occurs mainly in the mitochondria, but there also exists an alternative synthesis route for CDP-diacylglycerol that takes place in the endoplasmic reticulum. This second route may supplement this pathway. All membrane-localized enzymes are coloured dark green in the image. First, dihydroxyacetone phosphate (or glycerone phosphate) from glycolysis is used by the cytosolic enzyme glycerol-3-phosphate dehydrogenase [NAD(+)] to synthesize sn-glycerol 3-phosphate. Second, the mitochondrial outer membrane enzyme glycerol-3-phosphate acyltransferase esterifies an acyl-group to the sn-1 position of sn-glycerol 3-phosphate to form 1-acyl-sn-glycerol 3-phosphate (lysophosphatidic acid or LPA). Third, the enzyme 1-acyl-sn-glycerol-3-phosphate acyltransferase converts LPA into phosphatidic acid (PA or 1,2-diacyl-sn-glycerol 3-phosphate) by esterifying an acyl-group to the sn-2 position of the glycerol backbone. PA is then transferred to the inner mitochondrial membrane to continue cardiolipin synthesis. Fourth, magnesium-dependent phosphatidate cytidylyltransferase catalyzes the conversion of PA into CDP-diacylglycerol. Fifth, CDP-diacylglycerol--glycerol-3-phosphate 3-phosphatidyltransferase synthesizes phosphatidylglycerophosphate (PGP). Sixth, phosphatidylglycerophosphatase and protein-tyrosine phosphatase dephosphorylates PGP to form phosphatidylglycerol (PG). Last, cardiolipin synthase catalyzes the synthesis of cardiolipin by transferring a phosphatidyl group from a second CDP-diacylglycerol to PG.

## Steps
1. NADH + Dihydroxyacetone phosphate + Hydrogen Ion => NAD + Glycerol 3-phosphate; catalysed by Glycerol-3-phosphate dehydrogenase [NAD(+)], cytoplasmic (gpdh-2)
2. gamma-Linolenoyl-CoA + Glycerol 3-phosphate => Coenzyme A + LPA(18:3(6Z,9Z,12Z)/0:0); catalysed by Probable glycerol-3-phosphate acyltransferase, mitochondrial (acl-6)
3. Eicosanoyl-CoA + LPA(18:3(6Z,9Z,12Z)/0:0) => Coenzyme A + PA(18:3(6Z,9Z,12Z)/20:0); catalysed by Putative 1-acyl-sn-glycerol-3-phosphate acyltransferase acl-1 (acl-1)
4. Transport: PA(18:3(6Z,9Z,12Z)/20:0) [Mitochondrial Outer Membrane] => PA(18:3(6Z,9Z,12Z)/20:0) [Mitochondrial Inner Membrane]
5. Cytidine triphosphate + PA(18:3(6Z,9Z,12Z)/20:0) => CDP-DG(18:3(6Z,9Z,12Z)/20:0) + Pyrophosphate; catalysed by Phosphatidate cytidylyltransferase (cdgs-1); EC 2.7.7.41
6. CDP-DG(18:3(6Z,9Z,12Z)/20:0) + Glycerol 3-phosphate => Cytidine monophosphate + PGP(18:3(6Z,9Z,12Z)/20:0); catalysed by CDP-diacylglycerol--glycerol-3-phosphate 3-phosphatidyltransferase (pgs-1); EC 2.7.8.5
7. Water + PGP(18:3(6Z,9Z,12Z)/20:0) => Phosphate + PG(18:3(6Z,9Z,12Z)/20:0); catalysed by Uncharacterized protein (F13D11.3)
8. CDP-DG(20:3(8Z,11Z,14Z)/20:4(5Z,8Z,11Z,14Z)) + PG(18:3(6Z,9Z,12Z)/20:0) => Cytidine monophosphate + CL(18:3(6Z,9Z,12Z)/20:0/20:3(8Z,11Z,14Z)/20:4(5Z,8Z,11Z,14Z)); catalysed by Probable cardiolipin synthase (CMP-forming) (crls-1)

## Linked pathways
Glycolysis via Dihydroxyacetone phosphate

## Proteins
Probable glycerol-3-phosphate dehydrogenase 2 (gpdh-2, P34517); Probable cardiolipin synthase (CMP-forming) (crls-1, O01916); Uncharacterized protein (F13D11.3, Q19388); CDP-diacylglycerol--glycerol-3-phosphate 3-phosphatidyltransferase (pgs-1, Q9BL79); Phosphatidate cytidylyltransferase (cdgs-1, P53439); Putative 1-acyl-sn-glycerol-3-phosphate acyltransferase acl-1 (acl-1, Q93841); Probable glycerol-3-phosphate acyltransferase, mitochondrial (acl-6, Q22949)

## Metabolites
CDP-DG(18:3(6Z,9Z,12Z)/20:0); CDP-DG(20:3(8Z,11Z,14Z)/20:4(5Z,8Z,11Z,14Z)); CL(18:3(6Z,9Z,12Z)/20:0/20:3(8Z,11Z,14Z)/20:4(5Z,8Z,11Z,14Z)); Coenzyme A; Cytidine monophosphate; Cytidine triphosphate; Dihydroxyacetone phosphate; Eicosanoyl-CoA; Glycerol 3-phosphate; Hydrogen Ion; LPA(18:3(6Z,9Z,12Z)/0:0); NAD; NADH; PA(18:3(6Z,9Z,12Z)/20:0); PG(18:3(6Z,9Z,12Z)/20:0); PGP(18:3(6Z,9Z,12Z)/20:0); Phosphate; Pyrophosphate; Water; gamma-Linolenoyl-CoA